Model Exported from COBRA Toolbox (emilpaulitz/PCM): MetaCyc:assimilatory sulfate reduction IV
Organism: an organism or community that the file does not name
3 reactions and 11 genes.

1. ATP sulfurylase, EC 2.7.7.4
   Adenosine 5-triphosphate + Sulfate + H+, proton -> Diphosphate, Pyrophosphate + Adenosine 5-phosphosulfate  (chloroplast)
   Genes: LOC110865893 or LOC110885335 or LOC110908142 or LOC110915999 or lcl_NC_035438.2_prot_XP_021970924.1_3623
   KEGG R00529

2. ATP:adenylylsulfate 3'-phosphotransferase, EC 2.7.1.25
   Adenosine 5-triphosphate + 3 H+, proton + Adenosine 5-phosphosulfate -> Adenosine 5-diphosphate + 3'-Phosphoadenylyl sulfate  (chloroplast)
   Genes: LOC110911024 or LOC110939696
   Note: Imported from aragem model, gpr from Uniprot

3. SO3 reductase, EC 1.8.7.1
   7 H+, proton + Sulfite + 6 Reduced ferredoxin -> 3 H2O, water + 6 Oxidized ferredoxin + Hydrosulfide  (chloroplast)
   Genes: LOC110865645 or LOC110908380 or lcl_NC_035438.2_prot_XP_021970664.1_3193 or lcl_NC_035446.2_prot_XP_022009005.1_794
   KEGG R00859

Genes: LOC110865893, LOC110885335, LOC110908142, LOC110915999, lcl_NC_035438.2_prot_XP_021970924.1_3623, LOC110865645, LOC110908380, lcl_NC_035438.2_prot_XP_021970664.1_3193, lcl_NC_035446.2_prot_XP_022009005.1_794, LOC110911024, LOC110939696